# Metabolic pathways - Rickettsia montanensis (part 1 of 3)
KEGG pathway rmo01100
Organism: Rickettsia montanensis (Prokaryotes > Bacteria > Alphaproteobacteria > Rickettsia)
The steps and any description are KEGG's general ones. This genome's genes are matched to them by orthology.
Class: Pathway map

## Fatty acid biosynthesis, elongation (module M00083, complete in this genome)
(1) Acetyl-[acyl-carrier protein] + Malonyl-[acyl-carrier protein] <=> Acetoacetyl-[acp]. Acetyl-[acyl-carrier protein] + Malonyl-[acyl-carrier protein] <=> Acetoacetyl-[acp] + CO2 + Acyl-carrier protein (R04355, EC 2.3.1.179). Catalysed by 3-oxoacyl-[acyl-carrier-protein] synthase II: MCI_03170.
(2) Acetoacetyl-[acp] <=> (3R)-3-Hydroxybutanoyl-[acyl-carrier protein]. (3R)-3-Hydroxybutanoyl-[acyl-carrier protein] + NADP+ <=> Acetoacetyl-[acp] + NADPH + H+ (R04533, EC 1.1.1.100). Catalysed by 3-oxoacyl-[acyl-carrier protein] reductase: fabG (MCI_03160).
(3) (3R)-3-Hydroxybutanoyl-[acyl-carrier protein] <=> But-2-enoyl-[acyl-carrier protein]. (3R)-3-Hydroxybutanoyl-[acyl-carrier protein] <=> But-2-enoyl-[acyl-carrier protein] + H2O (R04428, EC 4.2.1.59). Catalysed by 3-hydroxyacyl-[acyl-carrier-protein] dehydratase: fabZ (MCI_04190).
(4) But-2-enoyl-[acyl-carrier protein] <=> Butyryl-[acp]. Butyryl-[acp] + NAD+ <=> But-2-enoyl-[acyl-carrier protein] + NADH + H+ (R04429, EC 1.3.1.9). Catalysed by enoyl-[acyl-carrier protein] reductase I: MCI_06690. Alternatively: Butyryl-[acp] + NADP+ <=> But-2-enoyl-[acyl-carrier protein] + NADPH + H+ (R04430, EC 1.3.1.10). Catalysed by enoyl-[acyl-carrier protein] reductase I: MCI_06690.
(5) Butyryl-[acp] + Malonyl-[acyl-carrier protein] <=> 3-Oxohexanoyl-[acp]. Butyryl-[acp] + Malonyl-[acyl-carrier protein] <=> 3-Oxohexanoyl-[acp] + CO2 + Acyl-carrier protein (R04952, EC 2.3.1.179). Catalysed by 3-oxoacyl-[acyl-carrier-protein] synthase II: MCI_03170.
(6) 3-Oxohexanoyl-[acp] <=> (3R)-3-Hydroxyhexanoyl-[acyl-carrier protein]. (3R)-3-Hydroxyhexanoyl-[acyl-carrier protein] + NADP+ <=> 3-Oxohexanoyl-[acp] + NADPH + H+ (R04953, EC 1.1.1.100). Catalysed by 3-oxoacyl-[acyl-carrier protein] reductase: fabG.
(7) (3R)-3-Hydroxyhexanoyl-[acyl-carrier protein] <=> trans-Hex-2-enoyl-[acp]. (3R)-3-Hydroxyhexanoyl-[acyl-carrier protein] <=> trans-Hex-2-enoyl-[acp] + H2O (R04954, EC 4.2.1.59). Catalysed by 3-hydroxyacyl-[acyl-carrier-protein] dehydratase: fabZ.
(8) trans-Hex-2-enoyl-[acp] <=> Hexanoyl-[acp]. Hexanoyl-[acp] + NAD+ <=> trans-Hex-2-enoyl-[acp] + NADH + H+ (R04955, EC 1.3.1.9). Catalysed by enoyl-[acyl-carrier protein] reductase I: MCI_06690. Alternatively: Hexanoyl-[acp] + NADP+ <=> trans-Hex-2-enoyl-[acp] + NADPH + H+ (R04956, EC 1.3.1.10). Catalysed by enoyl-[acyl-carrier protein] reductase I: MCI_06690.
(9) Hexanoyl-[acp] + Malonyl-[acyl-carrier protein] <=> 3-Oxooctanoyl-[acp]. Hexanoyl-[acp] + Malonyl-[acyl-carrier protein] <=> 3-Oxooctanoyl-[acp] + CO2 + Acyl-carrier protein (R04957, EC 2.3.1.179). Catalysed by 3-oxoacyl-[acyl-carrier-protein] synthase II: MCI_03170.
(10) 3-Oxooctanoyl-[acp] <=> (3R)-3-Hydroxyoctanoyl-[acyl-carrier protein]. (3R)-3-Hydroxyoctanoyl-[acyl-carrier protein] + NADP+ <=> 3-Oxooctanoyl-[acp] + NADPH + H+ (R04536, EC 1.1.1.100). Catalysed by 3-oxoacyl-[acyl-carrier protein] reductase: fabG.
(11) (3R)-3-Hydroxyoctanoyl-[acyl-carrier protein] <=> trans-Oct-2-enoyl-[acp]. (3R)-3-Hydroxyoctanoyl-[acyl-carrier protein] <=> trans-Oct-2-enoyl-[acp] + H2O (R04537, EC 4.2.1.59). Catalysed by 3-hydroxyacyl-[acyl-carrier-protein] dehydratase: fabZ.
(12) trans-Oct-2-enoyl-[acp] <=> Octanoyl-[acp]. Octanoyl-[acp] + NAD+ <=> trans-Oct-2-enoyl-[acp] + NADH + H+ (R04958, EC 1.3.1.9). Catalysed by enoyl-[acyl-carrier protein] reductase I: MCI_06690. Alternatively: Octanoyl-[acp] + NADP+ <=> trans-Oct-2-enoyl-[acp] + NADPH + H+ (R04959, EC 1.3.1.10). Catalysed by enoyl-[acyl-carrier protein] reductase I: MCI_06690.
(13) Octanoyl-[acp] + Malonyl-[acyl-carrier protein] <=> 3-Oxodecanoyl-[acp]. Octanoyl-[acp] + Malonyl-[acyl-carrier protein] <=> 3-Oxodecanoyl-[acp] + CO2 + Acyl-carrier protein (R04960, EC 2.3.1.179). Catalysed by 3-oxoacyl-[acyl-carrier-protein] synthase II: MCI_03170.
(14) 3-Oxodecanoyl-[acp] <=> (3R)-3-Hydroxydecanoyl-[acyl-carrier protein]. (3R)-3-Hydroxydecanoyl-[acyl-carrier protein] + NADP+ <=> 3-Oxodecanoyl-[acp] + NADPH (R04534, EC 1.1.1.100). Catalysed by 3-oxoacyl-[acyl-carrier protein] reductase: fabG.
(15) (3R)-3-Hydroxydecanoyl-[acyl-carrier protein] <=> trans-Dec-2-enoyl-[acp]. (3R)-3-Hydroxydecanoyl-[acyl-carrier protein] <=> trans-Dec-2-enoyl-[acp] + H2O (R04535, EC 4.2.1.59). Catalysed by 3-hydroxyacyl-[acyl-carrier-protein] dehydratase: fabZ.
(16) trans-Dec-2-enoyl-[acp] <=> Decanoyl-[acp]. Decanoyl-[acp] + NAD+ <=> trans-Dec-2-enoyl-[acp] + NADH + H+ (R04961, EC 1.3.1.9). Catalysed by enoyl-[acyl-carrier protein] reductase I: MCI_06690. Alternatively: Decanoyl-[acp] + NADP+ <=> trans-Dec-2-enoyl-[acp] + NADPH + H+ (R04962, EC 1.3.1.10). Catalysed by enoyl-[acyl-carrier protein] reductase I: MCI_06690.
(17) Decanoyl-[acp] + Malonyl-[acyl-carrier protein] <=> 3-Oxododecanoyl-[acp]. Decanoyl-[acp] + Malonyl-[acyl-carrier protein] <=> 3-Oxododecanoyl-[acp] + CO2 + Acyl-carrier protein (R04963, EC 2.3.1.179). Catalysed by 3-oxoacyl-[acyl-carrier-protein] synthase II: MCI_03170.
(18) 3-Oxododecanoyl-[acp] <=> (3R)-3-Hydroxydodecanoyl-[acyl-carrier protein]. (3R)-3-Hydroxydodecanoyl-[acyl-carrier protein] + NADP+ <=> 3-Oxododecanoyl-[acp] + NADPH + H+ (R04964, EC 1.1.1.100). Catalysed by 3-oxoacyl-[acyl-carrier protein] reductase: fabG.
(19) (3R)-3-Hydroxydodecanoyl-[acyl-carrier protein] <=> trans-Dodec-2-enoyl-[acp]. (3R)-3-Hydroxydodecanoyl-[acyl-carrier protein] <=> trans-Dodec-2-enoyl-[acp] + H2O (R04965, EC 4.2.1.59). Catalysed by 3-hydroxyacyl-[acyl-carrier-protein] dehydratase: fabZ.
(20) trans-Dodec-2-enoyl-[acp] <=> Dodecanoyl-[acyl-carrier protein]. Dodecanoyl-[acyl-carrier protein] + NAD+ <=> trans-Dodec-2-enoyl-[acp] + NADH + H+ (R04724, EC 1.3.1.9). Catalysed by enoyl-[acyl-carrier protein] reductase I: MCI_06690. Alternatively: Dodecanoyl-[acyl-carrier protein] + NADP+ <=> trans-Dodec-2-enoyl-[acp] + NADPH + H+ (R04725, EC 1.3.1.10). Catalysed by enoyl-[acyl-carrier protein] reductase I: MCI_06690.
(21) Dodecanoyl-[acyl-carrier protein] + Malonyl-[acyl-carrier protein] <=> 3-Oxotetradecanoyl-[acp]. Dodecanoyl-[acyl-carrier protein] + Malonyl-[acyl-carrier protein] <=> 3-Oxotetradecanoyl-[acp] + CO2 + Acyl-carrier protein (R04726, EC 2.3.1.179). Catalysed by 3-oxoacyl-[acyl-carrier-protein] synthase II: MCI_03170.
(22) 3-Oxotetradecanoyl-[acp] <=> (3R)-3-Hydroxytetradecanoyl-[acyl-carrier protein]. (3R)-3-Hydroxytetradecanoyl-[acyl-carrier protein] + NADP+ <=> 3-Oxotetradecanoyl-[acp] + NADPH + H+ (R04566, EC 1.1.1.100). Catalysed by 3-oxoacyl-[acyl-carrier protein] reductase: fabG.
(23) (3R)-3-Hydroxytetradecanoyl-[acyl-carrier protein] <=> trans-Tetradec-2-enoyl-[acp]. (3R)-3-Hydroxytetradecanoyl-[acyl-carrier protein] <=> trans-Tetradec-2-enoyl-[acp] + H2O (R04568, EC 4.2.1.59). Catalysed by 3-hydroxyacyl-[acyl-carrier-protein] dehydratase: fabZ.
(24) trans-Tetradec-2-enoyl-[acp] <=> Tetradecanoyl-[acp]. Tetradecanoyl-[acp] + NAD+ <=> trans-Tetradec-2-enoyl-[acp] + NADH + H+ (R04966, EC 1.3.1.9). Catalysed by enoyl-[acyl-carrier protein] reductase I: MCI_06690. Alternatively: Tetradecanoyl-[acp] + NADP+ <=> trans-Tetradec-2-enoyl-[acp] + NADPH + H+ (R04967, EC 1.3.1.10). Catalysed by enoyl-[acyl-carrier protein] reductase I: MCI_06690.
(25) Tetradecanoyl-[acp] + Malonyl-[acyl-carrier protein] <=> 3-Oxohexadecanoyl-[acp]. Tetradecanoyl-[acp] + Malonyl-[acyl-carrier protein] <=> 3-Oxohexadecanoyl-[acp] + CO2 + Acyl-carrier protein (R04968, EC 2.3.1.179). Catalysed by 3-oxoacyl-[acyl-carrier-protein] synthase II: MCI_03170.
(26) 3-Oxohexadecanoyl-[acp] <=> (3R)-3-Hydroxypalmitoyl-[acyl-carrier protein]. (3R)-3-Hydroxypalmitoyl-[acyl-carrier protein] + NADP+ <=> 3-Oxohexadecanoyl-[acp] + NADPH + H+ (R04543, EC 1.1.1.100). Catalysed by 3-oxoacyl-[acyl-carrier protein] reductase: fabG.
(27) (3R)-3-Hydroxypalmitoyl-[acyl-carrier protein] <=> trans-Hexadec-2-enoyl-[acp]. (3R)-3-Hydroxypalmitoyl-[acyl-carrier protein] <=> trans-Hexadec-2-enoyl-[acp] + H2O (R04544, EC 4.2.1.59). Catalysed by 3-hydroxyacyl-[acyl-carrier-protein] dehydratase: fabZ.
(28) trans-Hexadec-2-enoyl-[acp] <=> Hexadecanoyl-[acp]. Hexadecanoyl-[acp] + NAD+ <=> trans-Hexadec-2-enoyl-[acp] + NADH + H+ (R04969, EC 1.3.1.9). Catalysed by enoyl-[acyl-carrier protein] reductase I: MCI_06690. Alternatively: Hexadecanoyl-[acp] + NADP+ <=> trans-Hexadec-2-enoyl-[acp] + NADPH + H+ (R04970, EC 1.3.1.10). Catalysed by enoyl-[acyl-carrier protein] reductase I: MCI_06690.

## Citrate cycle (TCA cycle, Krebs cycle) (module M00009, complete in this genome)
(1) Acetyl-CoA + Oxaloacetate <=> Citrate. Citrate + CoA <=> Acetyl-CoA + H2O + Oxaloacetate (R00351, EC 2.3.3.1). Catalysed by citrate synthase: gltA (MCI_03810).
(2) Citrate <=> Isocitrate. Citrate <=> cis-Aconitate + H2O (R01325, EC 4.2.1.3). Catalysed by aconitate hydratase: MCI_03420. Then: Isocitrate <=> cis-Aconitate + H2O (R01900, EC 4.2.1.3). Catalysed by aconitate hydratase: MCI_03420. Alternatively: Citrate <=> Isocitrate (R01324, EC 4.2.1.3). Catalysed by aconitate hydratase: MCI_03420.
(3) Isocitrate <=> 2-Oxoglutarate. Isocitrate + NADP+ <=> Oxalosuccinate + NADPH + H+ (R01899, EC 1.1.1.42). Catalysed by isocitrate dehydrogenase: MCI_05965. Then: Oxalosuccinate <=> 2-Oxoglutarate + CO2 (R00268, EC 1.1.1.42). Catalysed by isocitrate dehydrogenase: MCI_05965. Alternatively: Isocitrate + NADP+ <=> 2-Oxoglutarate + CO2 + NADPH + H+ (R00267, EC 1.1.1.42). Catalysed by isocitrate dehydrogenase: MCI_05965.
(4) 2-Oxoglutarate + Enzyme N6-(lipoyl)lysine => [Dihydrolipoyllysine-residue succinyltransferase] S-succinyldihydrolipoyllysine. 2-Oxoglutarate + Thiamin diphosphate <=> 3-Carboxy-1-hydroxypropyl-ThPP + CO2 (R00621, EC 1.2.4.2). Catalysed by 2-oxoglutarate dehydrogenase E1 component: sucA (MCI_05375). Then: 3-Carboxy-1-hydroxypropyl-ThPP + Enzyme N6-(lipoyl)lysine <=> [Dihydrolipoyllysine-residue succinyltransferase] S-succinyldihydrolipoyllysine + Thiamin diphosphate (R03316, EC 1.2.4.2). Catalysed by 2-oxoglutarate dehydrogenase E1 component: sucA. Alternatively: 2-Oxoglutarate + Enzyme N6-(lipoyl)lysine <=> [Dihydrolipoyllysine-residue succinyltransferase] S-succinyldihydrolipoyllysine + CO2 (R01700, EC 1.2.4.2). Catalysed by 2-oxoglutarate dehydrogenase E1 component: sucA.
(5) [Dihydrolipoyllysine-residue succinyltransferase] S-succinyldihydrolipoyllysine => Succinyl-CoA + Enzyme N6-(dihydrolipoyl)lysine. Succinyl-CoA + Enzyme N6-(dihydrolipoyl)lysine <=> CoA + [Dihydrolipoyllysine-residue succinyltransferase] S-succinyldihydrolipoyllysine (R02570, EC 2.3.1.61). Catalysed by 2-oxoglutarate dehydrogenase E2 component (dihydrolipoamide succinyltransferase): MCI_05370.
(6) Enzyme N6-(dihydrolipoyl)lysine <=> Enzyme N6-(lipoyl)lysine. Enzyme N6-(dihydrolipoyl)lysine + NAD+ <=> Enzyme N6-(lipoyl)lysine + NADH + H+ (R07618, EC 1.8.1.4). Catalysed by dihydrolipoyl dehydrogenase: MCI_00970, MCI_03450.
(7) Succinyl-CoA <=> Succinate. ATP + Succinate + CoA <=> ADP + Orthophosphate + Succinyl-CoA (R00405, EC 6.2.1.5). Catalysed by succinyl-CoA synthetase alpha subunit: MCI_00100; succinyl-CoA synthetase beta subunit: sucC (MCI_00105).
(8) Succinate <=> Fumarate. Quinone + Succinate <=> Hydroquinone + Fumarate (R02164, EC 1.3.5.1). Catalysed by succinate dehydrogenase flavoprotein subunit: sdhA (MCI_05055); succinate dehydrogenase iron-sulfur subunit: sdhB (MCI_04530); succinate dehydrogenase cytochrome b subunit: MCI_05045; succinate dehydrogenase membrane anchor subunit: MCI_05050.
(9) Fumarate <=> (S)-Malate. (S)-Malate <=> Fumarate + H2O (R01082, EC 4.2.1.2). Catalysed by fumarate hydratase, class II: fumC (MCI_02265).
(10) (S)-Malate <=> Oxaloacetate. (S)-Malate + NAD+ <=> Oxaloacetate + NADH + H+ (R00342, EC 1.1.1.37). Catalysed by malate dehydrogenase: MCI_06790.

## Deoxyribonucleotide biosynthesis, ADP/GDP/CDP/UDP => dATP/dGTP/dCTP/dUTP (module M00053, complete in this genome)
(1) ADP <=> dADP. dADP + Thioredoxin disulfide + H2O <=> Thioredoxin + ADP (R02017, EC 1.17.4.1). Catalysed by ribonucleoside-diphosphate reductase alpha chain: MCI_00340; ribonucleoside-diphosphate reductase beta chain: nrdF (MCI_00350).
(2) dADP <=> dATP. ATP + dADP <=> ADP + dATP (R01137, EC 2.7.4.6). Catalysed by nucleoside-diphosphate kinase: ndk (MCI_04610).
(3) New starting compound: GDP <=> dGDP. dGDP + Thioredoxin disulfide + H2O <=> GDP + Thioredoxin (R02019, EC 1.17.4.1). Catalysed by ribonucleoside-diphosphate reductase alpha chain: MCI_00340; ribonucleoside-diphosphate reductase beta chain: nrdF.
(4) dGDP <=> dGTP. ATP + dGDP <=> ADP + dGTP (R01857, EC 2.7.4.6). Catalysed by nucleoside-diphosphate kinase: ndk.
(5) New starting compound: CDP <=> dCDP. dCDP + Thioredoxin disulfide + H2O <=> Thioredoxin + CDP (R02024, EC 1.17.4.1). Catalysed by ribonucleoside-diphosphate reductase alpha chain: MCI_00340; ribonucleoside-diphosphate reductase beta chain: nrdF.
(6) dCDP <=> dCTP. ATP + dCDP <=> ADP + dCTP (R02326, EC 2.7.4.6). Catalysed by nucleoside-diphosphate kinase: ndk.
(7) New starting compound: UDP <=> dUDP. dUDP + Thioredoxin disulfide + H2O <=> Thioredoxin + UDP (R02018, EC 1.17.4.1). Catalysed by ribonucleoside-diphosphate reductase alpha chain: MCI_00340; ribonucleoside-diphosphate reductase beta chain: nrdF.
(8) dUDP <=> dUTP. ATP + dUDP <=> ADP + dUTP (R02331, EC 2.7.4.6). Catalysed by nucleoside-diphosphate kinase: ndk.

## PreQ1 biosynthesis, GTP => 7-Aminomethyl-7-deazaguanine (module M00988, complete in this genome)
(1) GTP <=> Formamidopyrimidine nucleoside triphosphate. GTP + H2O <=> Formamidopyrimidine nucleoside triphosphate (R00428, EC 3.5.4.16). Catalysed by GTP cyclohydrolase IA: folE (MCI_06835).
(2) Formamidopyrimidine nucleoside triphosphate <=> 2,5-Diaminopyrimidine nucleoside triphosphate. Formamidopyrimidine nucleoside triphosphate + H2O <=> 2,5-Diaminopyrimidine nucleoside triphosphate + Formate (R05046, EC 3.5.4.16). Catalysed by GTP cyclohydrolase IA: folE.
(3) 2,5-Diaminopyrimidine nucleoside triphosphate <=> 2,5-Diamino-6-(5'-triphosphoryl-3',4'-trihydroxy-2'-oxopentyl)-amino-4-oxopyrimidine (R05048, EC 3.5.4.16). Catalysed by GTP cyclohydrolase IA: folE.
(4) 2,5-Diamino-6-(5'-triphosphoryl-3',4'-trihydroxy-2'-oxopentyl)-amino-4-oxopyrimidine <=> 7,8-Dihydroneopterin 3'-triphosphate. 7,8-Dihydroneopterin 3'-triphosphate + H2O <=> 2,5-Diamino-6-(5'-triphosphoryl-3',4'-trihydroxy-2'-oxopentyl)-amino-4-oxopyrimidine (R04639, EC 3.5.4.16). Catalysed by GTP cyclohydrolase IA: folE.
(5) 7,8-Dihydroneopterin 3'-triphosphate <=> 6-Carboxy-5,6,7,8-tetrahydropterin. 7,8-Dihydroneopterin 3'-triphosphate + H2O <=> 6-Carboxy-5,6,7,8-tetrahydropterin + Acetaldehyde + Triphosphate (R09959, EC 4.1.2.50). Catalysed by 6-pyruvoyltetrahydropterin/6-carboxytetrahydropterin synthase: MCI_05365.
(6) 6-Carboxy-5,6,7,8-tetrahydropterin <=> 7-Carboxy-7-carbaguanine. 6-Carboxy-5,6,7,8-tetrahydropterin <=> 7-Carboxy-7-carbaguanine + Ammonia (R10002, EC 4.3.99.3). Catalysed by 7-carboxy-7-deazaguanine synthase: MCI_01865.
(7) 7-Carboxy-7-carbaguanine <=> 7-Cyano-7-carbaguanine. 2 ATP + Ammonia + 7-Carboxy-7-carbaguanine <=> 2 AMP + 2 Diphosphate + 7-Cyano-7-carbaguanine (R09978, EC 6.3.4.20). Catalysed by 7-cyano-7-deazaguanine synthase: MCI_02625.
(8) 7-Cyano-7-carbaguanine <=> 7-Aminomethyl-7-carbaguanine. 7-Aminomethyl-7-carbaguanine + 2 NADP+ <=> 7-Cyano-7-carbaguanine + 2 NADPH + 2 H+ (R07605, EC 1.7.1.13). Catalysed by 7-cyano-7-deazaguanine reductase: queF (MCI_04715).

## Pyrimidine deoxyribonucleotide biosynthesis, UDP => dTTP (module M00938, complete in this genome)
(1) UDP <=> dUDP. Reaction R02018 (MCI_00340, nrdF), as in step 7 of module M00053.
(2) dUDP <=> dUTP. Reaction R02331 (ndk), as in step 8 of module M00053.
(3) dUTP <=> dUMP. dUTP + H2O <=> dUMP + Diphosphate (R02100, EC 3.6.1.23). Catalysed by dUTP diphosphatase: dut (MCI_06940).
(4) dUMP <=> dTMP. 5,10-Methylenetetrahydrofolate + dUMP + NADPH + H+ <=> Tetrahydrofolate + dTMP + NADP+ (R06613, EC 2.1.1.148). Catalysed by thymidylate synthase (FAD): thyX (MCI_06210).
(5) dTMP <=> dTDP. ATP + dTMP <=> ADP + dTDP (R02094, EC 2.7.4.9). Catalysed by dTMP kinase: tmk (MCI_02500).
(6) dTDP <=> dTTP. ATP + dTDP <=> ADP + dTTP (R02093, EC 2.7.4.6). Catalysed by nucleoside-diphosphate kinase: ndk.

## Pyrimidine ribonucleotide biosynthesis, UMP => UDP/UTP,CDP/CTP (module M00052, complete in this genome)
(1) UMP <=> UDP. ATP + UMP <=> ADP + UDP (R00158, EC 2.7.4.22). Catalysed by uridylate kinase: pyrH (MCI_05195).
(2) UDP <=> UTP. ATP + UDP <=> ADP + UTP (R00156, EC 2.7.4.6). Catalysed by nucleoside-diphosphate kinase: ndk.
(3) UTP <=> CTP. ATP + UTP + Ammonia <=> ADP + Orthophosphate + CTP (R00571, EC 6.3.4.2). Catalysed by CTP synthase: pyrG (MCI_06810). Alternatively: ATP + UTP + L-Glutamine + H2O <=> ADP + Orthophosphate + CTP + L-Glutamate (R00573, EC 6.3.4.2). Catalysed by CTP synthase: pyrG.
(4) CTP <=> CDP. ATP + CDP <=> ADP + CTP (R00570, EC 2.7.4.6). Catalysed by nucleoside-diphosphate kinase: ndk.

## Lipoic acid biosynthesis, plants and bacteria, octanoyl-ACP => dihydrolipoyl-E2/H (module M00881, complete in this genome)
(1) Octanoyl-[acp] <=> [Lipoyl-carrier protein E2]-N6-octanoyl-L-lysine. Octanoyl-[acp] + Lipoyl-carrier protein E2 <=> [Lipoyl-carrier protein E2]-N6-octanoyl-L-lysine + Acyl-carrier protein (R12427, EC 2.3.1.181). Catalysed by lipoyl(octanoyl) transferase: MCI_04075.
(2) [Lipoyl-carrier protein E2]-N6-octanoyl-L-lysine <=> Enzyme N6-(dihydrolipoyl)lysine. [Lipoyl-carrier protein E2]-N6-octanoyl-L-lysine + [Fe-S] cluster scaffold protein carrying a [4Fe-4S]2+ cluster + 2 S-Adenosyl-L-methionine + 2 Reduced [2Fe-2S] ferredoxin + 8 H+ <=> Enzyme N6-(dihydrolipoyl)lysine + [Fe-S] cluster scaffold protein + 2 Hydrogen sulfide + 4 Fe2+ + 2 L-Methionine + 2 5'-Deoxyadenosine + 2 Oxidized [2Fe-2S] ferredoxin (R12423, EC 2.8.1.8). Catalysed by lipoyl synthase: MCI_02975.
(3) From the substrate of step 1: Octanoyl-[acp] <=> [Glycine cleavage system H]-N6-octanoyl-L-lysine. Octanoyl-[acp] + Glycine cleavage system H <=> [Glycine cleavage system H]-N6-octanoyl-L-lysine + Acyl-carrier protein (R12428, EC 2.3.1.181). Catalysed by lipoyl(octanoyl) transferase: MCI_04075.
(4) [Glycine cleavage system H]-N6-octanoyl-L-lysine <=> Dihydrolipoylprotein. [Glycine cleavage system H]-N6-octanoyl-L-lysine + [Fe-S] cluster scaffold protein carrying a [4Fe-4S]2+ cluster + 2 S-Adenosyl-L-methionine + 2 Reduced [2Fe-2S] ferredoxin + 8 H+ <=> Dihydrolipoylprotein + [Fe-S] cluster scaffold protein + 2 Hydrogen sulfide + 4 Fe2+ + 2 L-Methionine + 2 5'-Deoxyadenosine + 2 Oxidized [2Fe-2S] ferredoxin (R12424, EC 2.8.1.8). Catalysed by lipoyl synthase: MCI_02975.

## Phosphatidylethanolamine (PE) biosynthesis, PA => PS => PE (module M00093, complete in this genome)
(1) Phosphatidate <=> CDP-diacylglycerol. CTP + Phosphatidate <=> Diphosphate + CDP-diacylglycerol (R01799, EC 2.7.7.41). Catalysed by phosphatidate cytidylyltransferase: MCI_00060.
(2) CDP-diacylglycerol <=> Phosphatidylserine. CDP-diacylglycerol + L-Serine <=> CMP + Phosphatidylserine (R01800, EC 2.7.8.8). Catalysed by CDP-diacylglycerol---serine O-phosphatidyltransferase: MCI_05825.
(3) Phosphatidylserine <=> Phosphatidylethanolamine. Phosphatidylserine <=> Phosphatidylethanolamine + CO2 (R02055, EC 4.1.1.65). Catalysed by phosphatidylserine decarboxylase: MCI_05820.

## CAM (Crassulacean acid metabolism), light (module M00169, complete in this genome)
(1) (S)-Malate <=> Pyruvate + CO2. (S)-Malate + NADP+ <=> Pyruvate + CO2 + NADPH + H+ (R00216, EC 1.1.1.40). Catalysed by malate dehydrogenase (oxaloacetate-decarboxylating)(NADP+): MCI_06760.
(2) Pyruvate <=> Phosphoenolpyruvate. ATP + Pyruvate + Orthophosphate <=> AMP + Phosphoenolpyruvate + Diphosphate (R00206, EC 2.7.9.1). Catalysed by pyruvate, orthophosphate dikinase: MCI_00490.

## Tetrahydrofolate biosynthesis, GTP => THF (module M00126, partly present)
(1) GTP <=> Formamidopyrimidine nucleoside triphosphate. Reaction R00428 (folE), as in step 1 of module M00988.
(2) Formamidopyrimidine nucleoside triphosphate <=> 2,5-Diaminopyrimidine nucleoside triphosphate. Reaction R05046 (folE), as in step 2 of module M00988.
(3) 2,5-Diaminopyrimidine nucleoside triphosphate <=> 2,5-Diamino-6-(5'-triphosphoryl-3',4'-trihydroxy-2'-oxopentyl)-amino-4-oxopyrimidine. Reaction R05048 (folE), as in step 3 of module M00988.
(4) 2,5-Diamino-6-(5'-triphosphoryl-3',4'-trihydroxy-2'-oxopentyl)-amino-4-oxopyrimidine <=> 7,8-Dihydroneopterin 3'-triphosphate. Reaction R04639 (folE), as in step 4 of module M00988.
(5) 7,8-Dihydroneopterin 3'-triphosphate <=> Dihydroneopterin phosphate. Reaction R04638. No gene is listed for this step.
(6) Dihydroneopterin phosphate <=> 7,8-Dihydroneopterin. Reaction R04621. No gene is listed for this step.
(7) 7,8-Dihydroneopterin <=> 6-(Hydroxymethyl)-7,8-dihydropterin. Reaction R03504. No gene is listed for this step.
(8) 6-(Hydroxymethyl)-7,8-dihydropterin <=> 6-Hydroxymethyl-7,8-dihydropterin diphosphate. ATP + 6-(Hydroxymethyl)-7,8-dihydropterin <=> AMP + 6-Hydroxymethyl-7,8-dihydropterin diphosphate (R03503, EC 2.7.6.3). Catalysed by 2-amino-4-hydroxy-6-hydroxymethyldihydropteridine diphosphokinase / dihydropteroate synthase: MCI_04355.
(9) From the product of step 7: 6-(Hydroxymethyl)-7,8-dihydropterin <=> Dihydropteroate. 6-(Hydroxymethyl)-7,8-dihydropterin + 4-Aminobenzoate <=> Dihydropteroate + H2O (R03066, EC 2.5.1.15). Catalysed by dihydropteroate synthase: MCI_04350; 2-amino-4-hydroxy-6-hydroxymethyldihydropteridine diphosphokinase / dihydropteroate synthase: MCI_04355.
(10) From the product of step 8: 6-Hydroxymethyl-7,8-dihydropterin diphosphate <=> Dihydropteroate. 6-Hydroxymethyl-7,8-dihydropterin diphosphate + 4-Aminobenzoate <=> Diphosphate + Dihydropteroate (R03067, EC 2.5.1.15). Catalysed by dihydropteroate synthase: MCI_04350; 2-amino-4-hydroxy-6-hydroxymethyldihydropteridine diphosphokinase / dihydropteroate synthase: MCI_04355.
(11) Dihydropteroate <=> Dihydrofolate. ATP + Dihydropteroate + L-Glutamate <=> ADP + Orthophosphate + Dihydrofolate (R02237, EC 6.3.2.12, 6.3.2.17). Catalysed by dihydrofolate synthase / folylpolyglutamate synthase: MCI_00510.
(12) Dihydrofolate <=> Tetrahydrofolate. Tetrahydrofolate + NAD+ <=> Dihydrofolate + NADH + H+ (R00936, EC 1.5.1.3). Catalysed by dihydrofolate reductase: MCI_04345. Alternatively: Tetrahydrofolate + NADP+ <=> Dihydrofolate + NADPH + H+ (R00939, EC 1.5.1.3). Catalysed by dihydrofolate reductase: MCI_04345.

## KDO2-lipid A biosynthesis, Raetz pathway, LpxL-LpxM type (module M00060, partly present)
(1) UDP-N-acetyl-alpha-D-glucosamine <=> UDP-3-O-(3-hydroxytetradecanoyl)-N-acetylglucosamine. (3R)-3-Hydroxytetradecanoyl-[acyl-carrier protein] + UDP-N-acetyl-alpha-D-glucosamine <=> Acyl-carrier protein + UDP-3-O-(3-hydroxytetradecanoyl)-N-acetylglucosamine (R04567, EC 2.3.1.129). Catalysed by UDP-N-acetylglucosamine acyltransferase: MCI_04185.
(2) UDP-3-O-(3-hydroxytetradecanoyl)-N-acetylglucosamine <=> UDP-3-O-(3-hydroxytetradecanoyl)-D-glucosamine. UDP-3-O-(3-hydroxytetradecanoyl)-N-acetylglucosamine + H2O <=> UDP-3-O-(3-hydroxytetradecanoyl)-D-glucosamine + Acetate (R04587, EC 3.5.1.108). Catalysed by UDP-3-O-[3-hydroxymyristoyl] N-acetylglucosamine deacetylase: lpxC (MCI_05905).
(3) UDP-3-O-(3-hydroxytetradecanoyl)-D-glucosamine <=> UDP-2,3-bis(3-hydroxytetradecanoyl)glucosamine. UDP-3-O-(3-hydroxytetradecanoyl)-D-glucosamine + (3R)-3-Hydroxytetradecanoyl-[acyl-carrier protein] <=> UDP-2,3-bis(3-hydroxytetradecanoyl)glucosamine + Acyl-carrier protein (R04550, EC 2.3.1.191). Catalysed by UDP-3-O-[3-hydroxymyristoyl] glucosamine N-acyltransferase: lpxD (MCI_04195).
(4) UDP-2,3-bis(3-hydroxytetradecanoyl)glucosamine <=> Lipid X. UDP-2,3-bis(3-hydroxytetradecanoyl)glucosamine + H2O <=> UMP + Lipid X (R04549, EC 3.6.1.54). Catalysed by UDP-2,3-diacylglucosamine hydrolase: MCI_02840.
(5) UDP-2,3-bis(3-hydroxytetradecanoyl)glucosamine + Lipid X <=> Lipid A disaccharide. UDP-2,3-bis(3-hydroxytetradecanoyl)glucosamine + Lipid X <=> UDP + Lipid A disaccharide (R04606, EC 2.4.1.182). Catalysed by lipid-A-disaccharide synthase: lpxB (MCI_06400).
(6) Lipid A disaccharide <=> 2,3,2'3'-Tetrakis(3-hydroxytetradecanoyl)-D-glucosaminyl-1,6-beta-D-glucosamine 1,4'-bisphosphate. ATP + Lipid A disaccharide <=> ADP + 2,3,2'3'-Tetrakis(3-hydroxytetradecanoyl)-D-glucosaminyl-1,6-beta-D-glucosamine 1,4'-bisphosphate (R04657, EC 2.7.1.130). Catalysed by tetraacyldisaccharide 4'-kinase: lpxK (MCI_02755).
